O-Antigen repeat unit biosynthesis - Corynebacterium glutamicum R
KEGG pathway cgt00542
Organism: Corynebacterium glutamicum R (Prokaryotes > Bacteria > Actinomycetota > Corynebacterium)
Genes are placed on KEGG's reference pathway by orthology. The organism may not use every step.
Class: Metabolism > Glycan biosynthesis and metabolism

## Genes
cgR_1282: hypothetical protein [K02851; EC 2.7.8.33, 2.7.8.35]
